L-ornithine biosynthesis I in an organism or community that the file does not name
Subsystem of L_lactis_NZ9000 (DriesClose/Validation-PaRMMoSaHN), a genome-scale metabolic model of an organism or community that the file does not name. It holds 4 reactions and 4 genes.

- 2-Oxoglutarate + N-Acetylornithine <=> L-Glutamate + 2-Acetamido-5-oxopentanoate in the cytosol. N2-Acetyl-L-ornithine:2-oxoglutarate aminotransferase (EC 2.6.1.11, 2.6.1.69), encoded by KDHFCO_09125.
- L-Glutamate + Acetyl-CoA => H+ + CoA + N-Acetyl-L-glutamate in the cytosol. Acetyl-CoA:L-glutamate N-acetyltransferase (EC 2.3.1.1), encoded by KDHFCO_09130.
- ATP + N-Acetyl-L-glutamate <=> ADP + n-acetylglutamyl-phosphate in the cytosol. ATP:N-acetyl-L-glutamate 5-phosphotransferase (EC 2.7.2.8), encoded by KDHFCO_09120.
- Phosphate + NADP + 2-Acetamido-5-oxopentanoate <=> H+ + NADPH + n-acetylglutamyl-phosphate in the cytosol. N-acetyl-L-glutamate-5-semialdehyde:NADP+ 5-oxidoreductase (phosphrylating) (EC 1.2.1.38), encoded by KDHFCO_09135.

Genes: KDHFCO_09130, KDHFCO_09125, KDHFCO_09120, KDHFCO_09135